AGORA2 Staphylococcus aureus subsp aureus str JKD6008: Purine catabolism
Organism: Staphylococcus aureus subsp aureus str JKD6008
10 reactions and 9 genes.

1. 5aizc decarboxylase, EC 4.1.1.21
   5-amino-1-(5-phospho-D-ribosyl)imidazole-4-carboxylate + H+ => 5-amino-1-(5-phospho-D-ribosyl)imidazole + CO2  (cytosol)
   Genes: (SAA6008_RS05380 and SAA6008_RS05385) or SAA6008_RS05385 or SAA6008_RS05380

2. adenosine hydrolase, EC 3.2.2.8
   Adenosine + H2O => Adenine + D-ribose  (cytosol)
   Genes: SAA6008_RS01100

3. Purine-Nucleoside Phosphorylase (Deoxyadenosine), EC 2.4.2.1
   2-deoxyadenosine + phosphate <=> 2-Deoxy-D-ribose 1-phosphate + Adenine  (cytosol)
   Genes: SAA6008_RS11750 or SAA6008_RS00590

4. Purine-Nucleoside Phosphorylase (Deoxyguanosine), EC 2.4.2.1, 2.4.2.4
   Deoxyguanosine + phosphate <=> 2-Deoxy-D-ribose 1-phosphate + Guanine  (cytosol)
   Genes: SAA6008_RS11750 or SAA6008_RS00590

5. Purine-Nucleoside Phosphorylase (Deoxyinosine), EC 2.4.2.1, 2.4.2.4
   Deoxyinosine + phosphate <=> 2-Deoxy-D-ribose 1-phosphate + Hypoxanthine  (cytosol)
   Genes: SAA6008_RS00590 or SAA6008_RS11750

6. Purine-Nucleoside Phosphorylase (Inosine), EC 2.4.2.1, 2.4.2.15
   Inosine + phosphate <=> Hypoxanthine + alpha-D-Ribose 1-phosphate  (cytosol)
   Genes: SAA6008_RS00590 or SAA6008_RS11750

7. Purine-Nucleoside Phosphorylase (Guanosine), EC 2.4.2.1, 2.4.2.15
   Guanosine + phosphate <=> Guanine + alpha-D-Ribose 1-phosphate  (cytosol)
   Genes: SAA6008_RS00590 or SAA6008_RS11750

8. 5-Nucleotidase (IMP), EC 3.1.3.5, 3.1.3.99
   H2O + IMP => Inosine + phosphate  (cytosol)
   Genes: SAA6008_RS00125

9. xanthine phosphoribosyltransferase, EC 2.4.2.22, 2.4.2.8
   5-Phospho-alpha-D-ribose 1-diphosphate + Xanthine => Diphosphate + Xanthosine 5-phosphate  (cytosol)
   Genes: 546342.4.407.peg

10. Xanthine phosphoribosyltransferase, reversible, EC 2.4.2.22, 2.4.2.8
   Diphosphate + Xanthosine 5-phosphate <=> 5-Phospho-alpha-D-ribose 1-diphosphate + Xanthine  (cytosol)
   Genes: SAA6008_RS02680 or SAA6008_RS01995

Genes: SAA6008_RS05380, SAA6008_RS05385, SAA6008_RS01100, SAA6008_RS00125, SAA6008_RS11750, SAA6008_RS00590, 546342.4.407.peg, SAA6008_RS02680, SAA6008_RS01995